Porphyrin metabolism - Helicobacter pylori oki828
KEGG pathway hpyh00860
Organism: Helicobacter pylori oki828 (Prokaryotes > Bacteria > Campylobacterota > Helicobacter)
The steps and any description are KEGG's general ones. This genome's genes are matched to them by orthology.
Class: Metabolism > Metabolism of cofactors and vitamins

Heme biosynthesis, plants and bacteria, glutamate => heme (module M00121, complete in this genome)
(1) L-Glutamate => L-Glutamyl-tRNA(Glu). tRNA(Glu) + L-Glutamate + ATP <=> L-Glutamyl-tRNA(Glu) + Diphosphate + AMP (R05578, EC 6.1.1.17). Catalysed by glutamyl-tRNA synthetase: HPOKI828_02365.
(2) L-Glutamyl-tRNA(Glu) => (S)-4-Amino-5-oxopentanoate. L-Glutamyl-tRNA(Glu) + NADPH + H+ <=> (S)-4-Amino-5-oxopentanoate + tRNA(Glu) + NADP+ (R04109, EC 1.2.1.70). Catalysed by glutamyl-tRNA reductase: HPOKI828_01300.
(3) (S)-4-Amino-5-oxopentanoate => 5-Aminolevulinate. 5-Aminolevulinate <=> (S)-4-Amino-5-oxopentanoate (R02272, EC 5.4.3.8). Catalysed by glutamate-1-semialdehyde 2,1-aminomutase: HPOKI828_01640.
(4) 5-Aminolevulinate => Porphobilinogen. 2 5-Aminolevulinate <=> Porphobilinogen + 2 H2O (R00036, EC 4.2.1.24). Catalysed by porphobilinogen synthase: HPOKI828_00890.
(5) Porphobilinogen => Hydroxymethylbilane. 4 Porphobilinogen + H2O <=> Hydroxymethylbilane + 4 Ammonia (R00084, EC 2.5.1.61). Catalysed by hydroxymethylbilane synthase: HPOKI828_01290.
(6) Hydroxymethylbilane => Uroporphyrinogen III. Hydroxymethylbilane <=> Uroporphyrinogen III + H2O (R03165, EC 4.2.1.75). Catalysed by uroporphyrinogen-III synthase: HPOKI828_06165.
(7) Uroporphyrinogen III => Coproporphyrinogen III. Uroporphyrinogen III <=> Coproporphyrinogen III + 4 CO2 (R03197, EC 4.1.1.37). Catalysed by uroporphyrinogen decarboxylase: HPOKI828_03085.
(8) Coproporphyrinogen III => Protoporphyrinogen IX. Coproporphyrinogen III + 2 S-Adenosyl-L-methionine <=> Protoporphyrinogen IX + 2 CO2 + 2 L-Methionine + 2 5'-Deoxyadenosine (R06895, EC 1.3.98.3). Catalysed by oxygen-independent coproporphyrinogen III oxidase: HPOKI828_03390.
(9) Protoporphyrinogen IX => Protoporphyrin. Protoporphyrinogen IX + 3 Acceptor <=> Protoporphyrin + 3 Reduced acceptor (R12605, EC 1.3.99.-). Catalysed by protoporphyrinogen IX oxidase: HPOKI828_07435.
(10) Protoporphyrin => Heme. Protoporphyrin + Fe2+ <=> Heme + 2 H+ (R00310, EC 4.98.1.1). Catalysed by protoporphyrin/coproporphyrin ferrochelatase: HPOKI828_05355.

Further reactions
- Coproporphyrin III => Fe-coproporphyrin III. Fe-coproporphyrin III + 2 H+ <=> Coproporphyrin III + Fe2+ (R11329, EC 4.99.1.9). Catalysed by protoporphyrin/coproporphyrin ferrochelatase: HPOKI828_05355.
- Uroporphyrinogen I => Coproporphyrinogen I. Uroporphyrinogen I <=> Coproporphyrinogen I + 4 CO2 (R04972, EC 4.1.1.37). Catalysed by uroporphyrinogen decarboxylase: HPOKI828_03085.
- Heme => Biliverdin-IX-delta + Fe2+. Heme + 3 Reduced acceptor + 3 Oxygen <=> Biliverdin-IX-delta + CO + Fe2+ + 3 Acceptor + 3 H2O (R11816, EC 1.14.99.58). Catalysed by heme oxygenase (biliverdin-IX-beta and delta-forming): HPOKI828_01695.
- Heme => Biliverdin-IX-beta + Fe2+. Heme + 3 Reduced acceptor + 3 Oxygen <=> Biliverdin-IX-beta + CO + Fe2+ + 3 Acceptor + 3 H2O (R11817, EC 1.14.99.58). Catalysed by heme oxygenase (biliverdin-IX-beta and delta-forming): HPOKI828_01695.

Modules complete in this genome
- Heme biosynthesis, plants and bacteria, glutamate => heme (M00121)
